Pathway: 2-Oxocarboxylic acid metabolism - Exiguobacterium alkaliphilum
KEGG pathway eap01210
Organism: Exiguobacterium alkaliphilum (Prokaryotes > Bacteria > Bacilli > Exiguobacterium)
The steps and any description are KEGG's general ones. This genome's genes are matched to them by orthology.
Class: Pathway map

Citrate cycle, first carbon oxidation, oxaloacetate => 2-oxoglutarate (module M00010, complete in this genome):
1. Oxaloacetate + Acetyl-CoA => Citrate. Citrate + CoA <=> Acetyl-CoA + H2O + Oxaloacetate (R00351, EC 2.3.3.1, 2.3.3.5). Catalysed by citrate synthase: citZ (KB235_07100).
2. Citrate => Isocitrate. Citrate <=> cis-Aconitate + H2O (R01325, EC 4.2.1.3). Catalysed by aconitate hydratase: acnA (KB235_08470). Then: Isocitrate <=> cis-Aconitate + H2O (R01900, EC 4.2.1.3). Catalysed by aconitate hydratase: acnA. Alternatively: Citrate <=> Isocitrate (R01324, EC 4.2.1.3). Catalysed by aconitate hydratase: acnA.
3. Isocitrate => 2-Oxoglutarate. Isocitrate + NADP+ <=> Oxalosuccinate + NADPH + H+ (R01899, EC 1.1.1.42). Catalysed by isocitrate dehydrogenase: icd (KB235_07105). Then: Oxalosuccinate <=> 2-Oxoglutarate + CO2 (R00268, EC 1.1.1.42). Catalysed by isocitrate dehydrogenase: icd. Alternatively: Isocitrate + NADP+ <=> 2-Oxoglutarate + CO2 + NADPH + H+ (R00267, EC 1.1.1.42). Catalysed by isocitrate dehydrogenase: icd.

Ornithine biosynthesis, glutamate => ornithine (module M00028, complete in this genome):
1. L-Glutamate => N-Acetyl-L-glutamate. Acetyl-CoA + L-Glutamate <=> CoA + N-Acetyl-L-glutamate (R00259, EC 2.3.1.1). Catalysed by glutamate N-acetyltransferase / amino-acid N-acetyltransferase: argJ (KB235_00140).
2. N-Acetyl-L-glutamate => N-Acetyl-L-glutamate 5-phosphate. ATP + N-Acetyl-L-glutamate <=> ADP + N-Acetyl-L-glutamate 5-phosphate (R02649, EC 2.7.2.8). Catalysed by acetylglutamate kinase: argB (KB235_00135).
3. N-Acetyl-L-glutamate 5-phosphate => N-Acetyl-L-glutamate 5-semialdehyde. N-Acetyl-L-glutamate 5-semialdehyde + Orthophosphate + NADP+ <=> N-Acetyl-L-glutamate 5-phosphate + NADPH + H+ (R03443, EC 1.2.1.38). Catalysed by N-acetyl-gamma-glutamyl-phosphate reductase: KB235_00145.
4. N-Acetyl-L-glutamate 5-semialdehyde => N-Acetylornithine. N-Acetylornithine + 2-Oxoglutarate <=> N-Acetyl-L-glutamate 5-semialdehyde + L-Glutamate (R02283, EC 2.6.1.11). Catalysed by acetylornithine/N-succinyldiaminopimelate aminotransferase: KB235_00130.
5. N-Acetylornithine => L-Ornithine. N-Acetylornithine + L-Glutamate <=> L-Ornithine + N-Acetyl-L-glutamate (R02282, EC 2.3.1.35). Catalysed by glutamate N-acetyltransferase / amino-acid N-acetyltransferase: argJ.

Further reactions:
- 3-Methyl-2-oxobutanoic acid <=> L-Valine. L-Valine + 2-Oxoglutarate <=> 3-Methyl-2-oxobutanoic acid + L-Glutamate (R01214, EC 2.6.1.42). Catalysed by branched-chain amino acid aminotransferase: KB235_14170.
- (S)-3-Methyl-2-oxopentanoic acid <=> L-Isoleucine. L-Isoleucine + 2-Oxoglutarate <=> (S)-3-Methyl-2-oxopentanoic acid + L-Glutamate (R02199, EC 2.6.1.42). Catalysed by branched-chain amino acid aminotransferase: KB235_14170.
- L-Aspartate => 4-Phospho-L-aspartate. ATP + L-Aspartate <=> ADP + 4-Phospho-L-aspartate (R00480, EC 2.7.2.4). Catalysed by aspartate kinase: KB235_14195.
- 4-Phospho-L-aspartate => L-Aspartate 4-semialdehyde. L-Aspartate 4-semialdehyde + Orthophosphate + NADP+ <=> 4-Phospho-L-aspartate + NADPH + H+ (R02291, EC 1.2.1.11). Catalysed by aspartate-semialdehyde dehydrogenase: KB235_14190.
- Links 2-Oxoglutarate + L-Phenylalanine and L-Glutamate + Phenylpyruvate. L-Phenylalanine + 2-Oxoglutarate <=> Phenylpyruvate + L-Glutamate (R00694, EC 2.6.1.1). Catalysed by aspartate aminotransferase: KB235_10315.
- Links 2-Oxoglutarate + L-Tyrosine and L-Glutamate + 3-(4-Hydroxyphenyl)pyruvate. L-Tyrosine + 2-Oxoglutarate <=> 3-(4-Hydroxyphenyl)pyruvate + L-Glutamate (R00734, EC 2.6.1.1). Catalysed by aspartate aminotransferase: KB235_10315.
- 2-Oxoglutarate => Succinyl-CoA. 2-Oxoglutarate + CoA + NAD+ <=> Succinyl-CoA + CO2 + NADH + H+ (R08549, EC 1.2.1.105). Catalysed by 2-oxoglutarate dehydrogenase E1 component: KB235_12665; dihydrolipoyl dehydrogenase: lpdA (KB235_07910), lpdA (KB235_11485); 2-oxoglutarate dehydrogenase E2 component (dihydrolipoamide succinyltransferase): odhB (KB235_12660).
- 2-Oxoadipate => Glutaryl-CoA. 2-Oxoadipate + CoA + NAD+ <=> Glutaryl-CoA + CO2 + NADH + H+ (R01933, EC 1.2.1.-). Catalysed by dihydrolipoyl dehydrogenase: lpdA; 2-oxoglutarate dehydrogenase E2 component (dihydrolipoamide succinyltransferase): odhB.
- Pyruvate => Acetyl-CoA. Pyruvate + CoA + NAD+ <=> Acetyl-CoA + CO2 + NADH + H+ (R00209, EC 1.2.1.104). Catalysed by pyruvate dehydrogenase E1 component subunit alpha: pdhA (KB235_11500); pyruvate dehydrogenase E1 component subunit beta: KB235_11495; dihydrolipoyl dehydrogenase: lpdA; pyruvate dehydrogenase E2 component (dihydrolipoyllysine-residue acetyltransferase): KB235_11490.
- 3-Methyl-2-oxobutanoic acid => 2-Methylpropanoyl-CoA. 3-Methyl-2-oxobutanoic acid + CoA + NAD+ <=> 2-Methylpropanoyl-CoA + CO2 + NADH + H+ (R01210, EC 1.2.1.25). Catalysed by 2-oxoisovalerate dehydrogenase E1 component subunit alpha: KB235_07915; 2-oxoisovalerate dehydrogenase E1 component subunit beta: KB235_07920; dihydrolipoyl dehydrogenase: lpdA; 2-oxoisovalerate dehydrogenase E2 component (dihydrolipoyl transacylase): KB235_07925.
- 2-Oxobutanoate <=> (S)-2-Aminobutanoate. (S)-2-Aminobutanoate + 2-Oxoglutarate <=> 2-Oxobutanoate + L-Glutamate (R10991, EC 2.6.1.42). Catalysed by branched-chain amino acid aminotransferase: KB235_14170.
- (S)-3-Methyl-2-oxopentanoic acid => (S)-2-Methylbutanoyl-CoA. (S)-3-Methyl-2-oxopentanoic acid + CoA + NAD+ <=> (S)-2-Methylbutanoyl-CoA + CO2 + NADH + H+ (R03171, EC 1.2.1.25). Catalysed by 2-oxoisovalerate dehydrogenase E1 component subunit alpha: KB235_07915; 2-oxoisovalerate dehydrogenase E1 component subunit beta: KB235_07920; dihydrolipoyl dehydrogenase: lpdA; 2-oxoisovalerate dehydrogenase E2 component (dihydrolipoyl transacylase): KB235_07925.
- Oxaloacetate <=> L-Aspartate. L-Aspartate + 2-Oxoglutarate <=> Oxaloacetate + L-Glutamate (R00355, EC 2.6.1.1). Catalysed by aspartate aminotransferase: KB235_10315.
- 4-Methyl-2-oxopentanoate <=> L-Leucine. L-Leucine + 2-Oxoglutarate <=> 4-Methyl-2-oxopentanoate + L-Glutamate (R01090, EC 2.6.1.42). Catalysed by branched-chain amino acid aminotransferase: KB235_14170.
- 4-Methyl-2-oxopentanoate => 3-Methylbutanoyl-CoA. 4-Methyl-2-oxopentanoate + CoA + NAD+ <=> 3-Methylbutanoyl-CoA + CO2 + NADH + H+ (R01651, EC 1.2.1.25). Catalysed by 2-oxoisovalerate dehydrogenase E1 component subunit alpha: KB235_07915; 2-oxoisovalerate dehydrogenase E1 component subunit beta: KB235_07920; dihydrolipoyl dehydrogenase: lpdA; 2-oxoisovalerate dehydrogenase E2 component (dihydrolipoyl transacylase): KB235_07925.
- Links 2-Oxo-5-methylthiopentanoic acid and Homomethionine. 2-Oxo-5-methylthiopentanoic acid + L-Amino acid <=> Homomethionine + 2-Oxo acid (R08622, EC 2.6.1.-). Catalysed by branched-chain amino acid aminotransferase: KB235_14170.
- Links 2-Oxo-6-methylthiohexanoic acid and Dihomomethionine. 2-Oxo-6-methylthiohexanoic acid + L-Amino acid <=> Dihomomethionine + 2-Oxo acid (R08626, EC 2.6.1.-). Catalysed by branched-chain amino acid aminotransferase: KB235_14170.

Modules complete in this genome:
- Ornithine biosynthesis, glutamate => ornithine (M00028)
- Citrate cycle, first carbon oxidation, oxaloacetate => 2-oxoglutarate (M00010)
- Citrate cycle, second carbon oxidation, 2-oxoglutarate => oxaloacetate (M00011)
- Pyruvate oxidation, pyruvate => acetyl-CoA (M00307)
